Clostridium bartlettii DSM 16795 (cgj-tang/MAMBO_MCMC_run): Valine, leucine, and isoleucine metabolism
Organism: Intestinibacter bartlettii DSM 16795
21 reactions and 13 genes.
The model file names no subsystems; reactions are grouped by the subsystem or pathway that their identifiers have in BiGG, VMH, KEGG or MetaCyc, so a group may be only a fragment of its pathway.

- (R)-2,3-Dihydroxy-3-methylbutanoate => 3-methyl-2-oxobutanoate + H2O in the cytosol. dihydroxy-acid dehydratase (2,3-dihydroxy-3-methylbutanoate) (EC 4.2.1.9), encoded by 445973.7.peg.359 [g194].
- 3-Carboxy-3-hydroxy-4-methylpentanoate + CoA + H+ <=> 3-methyl-2-oxobutanoate + Acetyl-CoA + H2O in the cytosol. 3-methyl-2-oxobutanoate synthase (EC 2.3.3.13, 4.1.3.12), encoded by 445973.7.peg.1041 [g4].
- 2-Oxoglutarate + L-valine <=> 3-methyl-2-oxobutanoate + L-glutamate(1-) in the cytosol. valine transaminase (EC 2.6.1.42), no gene assigned.
- 2-Oxoglutarate + L-isoleucine <=> 3-methyl-2-oxopentanoate + L-glutamate(1-) in the cytosol. isoleucine transaminase (EC 2.6.1.42), no gene assigned.
- 2-Oxoglutarate + L-leucine <=> 4-methyl-2-oxopentanoate + L-glutamate(1-) in the cytosol. leucine transaminase (EC 2.6.1.6), no gene assigned.
- 3-Carboxy-2-hydroxy-4-methylpentanoate + NAD+ <=> 3-Carboxy-4-methyl-2-oxopentanoate + H+ + NADH in the cytosol. 3-isopropylmalate dehydrogenase (EC 1.1.1.85), encoded by 445973.7.peg.1038 [g366].
- 3-Carboxy-4-methyl-2-oxopentanoate + H+ => 4-methyl-2-oxopentanoate + CO2 in the cytosol. 2-Oxo-4-methyl-3-carboxypentanoate decarboxylation (EC 1.1.1.85), no gene assigned.
- 3-Carboxy-2-hydroxy-4-methylpentanoate <=> 2-Isopropylmaleate + H2O in the cytosol. 3-isopropylmalate dehydratase (EC 4.2.1.33), encoded by 445973.7.peg.1039 [g367] and 445973.7.peg.1040 [g368].
- 2-Isopropylmaleate + H2O <=> 3-Carboxy-3-hydroxy-4-methylpentanoate in the cytosol. 2-isopropylmalate hydratase (EC 4.2.1.33), encoded by 0000000.0.peg.1039 [g369] and 0000000.0.peg.1040 [g370].
- (R)-2,3-Dihydroxy-3-methylbutanoate + NADP+ <=> (S)-2-Acetolactate + H+ + NADPH in the cytosol. ketol-acid reductoisomerase (2,3-dihydroxy-3-methylbutanoate) (EC 1.1.1.86), encoded by 445973.7.peg.1547 [g372].
- (S)-2-Acetolactate <=> 2-Oxo-3-hydroxyisovalerate in the cytosol. (S)-2-Acetolactate isomerase (EC 5.4.99.3, 1.1.1.86), encoded by 0000000.0.peg.1547 [g1].
- (R)-2,3-Dihydroxy-3-methylbutanoate + NADP+ <=> 2-Oxo-3-hydroxyisovalerate + H+ + NADPH in the cytosol. ketol-acid reductoisomerase (2,3-dihydroxy-3-methylbutanoate) (EC 1.1.1.86), encoded by 445973.7.peg.1547 [g372].
- 2 H2O + 3 L-leucine => CO2 + 2 Isocaproate + Isovalerate, 3-Methylbutanoate + 3 Ammonium in the cytosol. Leucine oxidation by gut bacteria, no gene assigned.
- L-threonine => 2-Oxobutanoate + Ammonium in the cytosol. L-threonine deaminase (EC 4.3.1.19), encoded by 445973.7.peg.805 [g546].
- 2-Oxobutanoate + Hydroxy ethyl Thiamin diphosphate <=> (S)-2-Aceto-2-hydroxybutanoate + Thiamine diphosphate in the cytosol. (S)-2-Aceto-2-hydroxybutanoate pyruvate-lyase (carboxylating) (EC 2.2.1.6), encoded by (445973.7.peg.1548 [g23] or 445973.7.peg.825 [g24]) and 445973.7.peg.826 [g25].
- (S)-2-Aceto-2-hydroxybutanoate <=> (R)-3-Hydroxy-3-methyl-2-oxopentanoate in the cytosol. (S)-2-Aceto-2-hydroxybutanoate isomerase (EC 1.1.1.86, 5.4.99.3), encoded by 0000000.0.peg.1547 [g1].
- (R)-2,3-Dihydroxy-3-methylpentanoate + NADP+ <=> (R)-3-Hydroxy-3-methyl-2-oxopentanoate + H+ + NADPH in the cytosol. (R)-2,3-Dihydroxy-3-methylpentanoate:NADP+ oxidoreductase (EC 1.1.1.86), encoded by 0000000.0.peg.1547 [g1].
- (S)-2-Aceto-2-hydroxybutanoate + H+ + NADPH <=> (R)-2,3-Dihydroxy-3-methylpentanoate + NADP+ in the cytosol. ketol-acid reductoisomerase (2-Acetolactate) (EC 1.1.1.86), encoded by 445973.7.peg.1547 [g372].
- (R)-2,3-Dihydroxy-3-methylpentanoate => 3-methyl-2-oxopentanoate + H2O in the cytosol. Dihydroxy-acid dehydratase (2,3-dihydroxy-3-methylpentanoate) (EC 4.2.1.9), encoded by 445973.7.peg.359 [g194].
- S-Acetyldihydrolipoamide + Thiamine diphosphate => Hydroxy ethyl Thiamin diphosphate + lipoamide in the cytosol. Lipoamide synthase (EC 1.2.4.1), no gene assigned.
- 4 H2O + 5 L-valine => CO2 + H+ + 6 Isobutyrate, 2-Methylpropanoate + 5 Ammonium in the cytosol. Valine oxidation by gut bacteria, no gene assigned.

Genes: 0000000.0.peg.1547, 445973.7.peg.1041, 445973.7.peg.1548, 445973.7.peg.825, 445973.7.peg.826, 445973.7.peg.359, 445973.7.peg.1038, 445973.7.peg.1039, 445973.7.peg.1040, 0000000.0.peg.1039, 0000000.0.peg.1040, 445973.7.peg.1547, 445973.7.peg.805